Cardiolipin Biosynthesis CL(14:0/19:0/i-19:0/i-22:0) (SMP0201554)

Organism: Homo sapiens
Category: Metabolite Pathway / Metabolic

Description:
Cardiolipin (CL) is an important component of the inner mitochondrial membrane where it constitutes about 20% of the total lipid composition. It is essential for the optimal function of numerous enzymes that are involved in mitochondrial energy metabolism (Wikipedia). Cardiolipin biosynthesis occurs mainly in the mitochondria, but there also exists an alternative synthesis route for CDP-diacylglycerol that takes place in the endoplasmic reticulum. This second route may supplement this pathway. All membrane-localized enzymes are coloured dark green in the image. First, dihydroxyacetone phosphate (or glycerone phosphate) from glycolysis is used by the cytosolic enzyme glycerol-3-phosphate dehydrogenase [NAD(+)] to synthesize sn-glycerol 3-phosphate. Second, the mitochondrial outer membrane enzyme glycerol-3-phosphate acyltransferase esterifies an acyl-group to the sn-1 position of sn-glycerol 3-phosphate to form 1-acyl-sn-glycerol 3-phosphate (lysophosphatidic acid or LPA). Third, the enzyme 1-acyl-sn-glycerol-3-phosphate acyltransferase converts LPA into phosphatidic acid (PA or 1,2-diacyl-sn-glycerol 3-phosphate) by esterifying an acyl-group to the sn-2 position of the glycerol backbone. PA is then transferred to the inner mitochondrial membrane to continue cardiolipin synthesis. Fourth, magnesium-dependent phosphatidate cytidylyltransferase catalyzes the conversion of PA into CDP-diacylglycerol. Fifth, CDP-diacylglycerol--glycerol-3-phosphate 3-phosphatidyltransferase synthesizes phosphatidylglycerophosphate (PGP). Sixth, phosphatidylglycerophosphatase and protein-tyrosine phosphatase dephosphorylates PGP to form phosphatidylglycerol (PG). Last, cardiolipin synthase catalyzes the synthesis of cardiolipin by transferring a phosphatidyl group from a second CDP-diacylglycerol to PG. It requires a divalent metal cation cofactor.

Proteins:
Glycerol-3-phosphate dehydrogenase [NAD(+)], cytoplasmic (GPD1, P21695); 1-Acyl-sn-glycerol-3-phosphate acyltransferase epsilon (AGPAT5, Q9NUQ2); Phosphatidate cytidylyltransferase 2 (CDS2, O95674); CDP-diacylglycerol--glycerol-3-phosphate 3-phosphatidyltransferase, mitochondrial (PGS1, Q32NB8); Phosphatidylglycerophosphatase and protein-tyrosine phosphatase 1 (PTPMT1, Q8WUK0); Cardiolipin synthase (CRLS1, Q9UJA2); Glycerol-3-phosphate acyltransferase

Genes in the diagram:
GPAM

Metabolites:
CDP-DG(i-19:0/i-22:0); Coenzyme A; Cytidine monophosphate; Cytidine triphosphate; Dihydroxyacetone phosphate; Glycerol 3-phosphate; Hydrogen Ion; LysoPA(14:0/0:0); NAD; NADH; Nonadecanoyl-CoA; PG(16:0/16:0); PGP(14:0/19:0); Phosphate; Pyrophosphate; Tetradecanoyl-CoA ; Water

Reactions among these elements:
1. Dihydroxyacetone phosphate + NADH => Glycerol 3-phosphate + NAD; catalysed by Glycerol-3-phosphate dehydrogenase [NAD(+)], cytoplasmic (GPD1)
2. Tetradecanoyl-CoA  + Glycerol 3-phosphate => Coenzyme A + LysoPA(14:0/0:0); catalysed by Glycerol-3-phosphate acyltransferase (GPAM), glycerol-3-phosphate acyltransferase

References:
PMID 16678169, PMID 21173190, PMID 22409430, PMID 16460752, PMID 24549054, PMID 7772607, PMID 14702039, PMID 17974005